One subsystem of Gut microbiome atlas model msp_0178, a genome-scale metabolic model of Ruminococcus sp. A254.MGS-254 & CAG:254 (metagenomic species pangenome msp_0178): 3 reactions.
The model file names no subsystems; reactions are grouped by the subsystem or pathway that their identifiers have in BiGG, VMH, KEGG or MetaCyc, so a group may be only a fragment of its pathway.

- 2 NADPH + 2 H+ + Trinitrotoluene => H2O + 2 NADP + 4-Hydroxylamino-2,6-dinitrotoluene in the cytosol. rxn07804 (EC 1.-.-.-), no gene assigned.
- 2 NADH + 2 H+ + Trinitrotoluene => H2O + 2 NAD + 4-Hydroxylamino-2,6-dinitrotoluene in the cytosol. rxn07807 (EC 1.-.-.-), no gene assigned.
- 2 NADH + 2 H+ + Trinitrotoluene <=> H2O + 2 NAD + 2-Hydroxylamino-4,6-dinitrotoluene in the cytosol. rxn07832 (EC 1.-.-.-), no gene assigned.

Subsystem: Nitrotoluene degradation